Path2Models BMID000000141364: Dioxin degradation
Organism: Corynebacterium diphtheriae (strain 31A)
2 reactions and 3 genes.
The model assigns no subsystems; reactions are grouped by the KEGG pathway of their KEGG reaction, so a group may be only a fragment of its pathway. Arrows are two-way because the pipeline did not curate directions.

- H(+) + (3E)-2-oxohex-3-enedioate <=> CO(2) + 2-Hydroxy-2,4-pentadienoate in the intracellular. 4-Oxalocrotonate carboxy-lyase (EC 4.1.1.77), no gene assigned.
- H(+) + NADH(2-) + acetyl-CoA(4-) <=> CoA + acetaldehyde + NAD(+) in the intracellular. acetaldehyde:NAD+ oxidoreductase (CoA-acetylating) (EC 1.2.1.10), encoded by MetaCyc_GH9X_2180_MONOMER or MetaCyc_GH9X_2190_MONOMER or MetaCyc_GH9X_2409_MONOMER.